Path2Models BMID000000141049: Fluorobenzoate degradation
Organism: Shewanella pealeana (strain ATCC 700345 / ANG-SQ1)
3 reactions and 2 genes.
The model assigns no subsystems; reactions are grouped by the KEGG pathway of their KEGG reaction, so a group may be only a fragment of its pathway. Arrows are two-way because the pipeline did not curate directions.

1. 4-fluoromuconolactone lactonohydrolase, EC 3.1.1.45
   H2O + 4-Fluoromuconolactone ⇌ 2 H(+) + maleylacetate + fluoride  (intracellular)
   Genes: Spea_0743

2. 5-fluoromuconolactone lactonohydrolase, EC 3.1.1.45
   H2O + 5-Fluoromuconolactone ⇌ 2 H(+) + maleylacetate + fluoride  (intracellular)
   Genes: Spea_0743

3. R08105, EC 1.3.1.-
   H(+) + NADH(2-) + 4-Fluorocatechol ⇌ 4-Fluorocyclohexadiene-cis,cis-1,2-diol + NAD(+)  (intracellular)
   Genes: Spea_4126

Genes: Spea_0743, Spea_4126